AGORA 1.03 Alistipes shahii WAL 8301: Histidine metabolism
Organism: Alistipes shahii WAL 8301
17 reactions and 15 genes.

reaction | equation | compartment | EC | gene rule | PMID
ATP phosphoribosyltransferase | ATP + 5-Phospho-alpha-D-ribose 1-diphosphate -> Diphosphate + 1-(5-Phosphoribosyl)-ATP | cytosol | 2.4.2.17 | 717959.3.peg.1787 or 717959.3.peg.1792 | -
phosphoribosyl-ATP pyrophosphatase | Water + 1-(5-Phosphoribosyl)-ATP -> proton + Diphosphate + 1-(5-Phosphoribosyl)-AMP | cytosol | 3.6.1.31 | g.3099.peg.216 and g.3099.peg.216 | -
phosphoribosyl-AMP cyclohydrolase | Water + 1-(5-Phosphoribosyl)-AMP -> 1-(5-Phosphoribosyl)-5-[(5-phosphoribosylamino)methylideneamino]imidazole-4-carboxamide | cytosol | 3.5.4.19 | g.3099.peg.216 and g.3099.peg.216 | -
1-(5-phosphoribosyl)-5-[(5-phosphoribosylamino)methylideneamino)imidazole-4-carboxamide isomerase | 1-(5-Phosphoribosyl)-5-[(5-phosphoribosylamino)methylideneamino]imidazole-4-carboxamide <-> 5-[(5-phospho-1-deoxyribulos-1-ylamino)methylideneamino]-1-(5-phosphoribosyl)imidazole-4-carboxamide | cytosol | 5.3.1.16 | g.3099.peg.397 | -
Imidazole-glycerol-3-phosphate synthase | L-glutamine + 5-[(5-phospho-1-deoxyribulos-1-ylamino)methylideneamino]-1-(5-phosphoribosyl)imidazole-4-carboxamide -> 5-Amino-1-(5-Phospho-D-ribosyl)imidazole-4-carboxamide + D-erythro-1-(Imidazol-4-yl)glycerol 3-phosphate + L-glutamate(1-) + proton | cytosol | 2.4.2.-, 4.1.3.-, 4.3.2. | 717959.3.peg.1791 | -
imidazoleglycerol-phosphate dehydratase | D-erythro-1-(Imidazol-4-yl)glycerol 3-phosphate -> Water + 3-(Imidazol-4-yl)-2-oxopropyl phosphate | cytosol | 4.2.1.19 | 717959.3.peg.1790 | -
Histidinol-phosphate aminotransferase (EC 2.6.1.9) | 2-Oxoglutarate + L-Histidinol phosphate <-> L-glutamate(1-) + 3-(Imidazol-4-yl)-2-oxopropyl phosphate | cytosol | 2.6.1.9 | 717959.3.peg.1789 | -
histidinol-phosphatase | Water + L-Histidinol phosphate -> L-Histidinol + hydrogenphosphate | cytosol | 3.1.3.15 | 717959.3.peg.1790 | -
histidinol dehydrogenase | Water + L-Histidinol + 2 Nicotinamide adenine dinucleotide -> 3 proton + L-histidine + 2 Nicotinamide adenine dinucleotide - reduced | cytosol | 1.1.1.23 | 717959.3.peg.1788 or 717959.3.peg.1794 | -
Histidase | L-histidine -> Ammonium + Urocanate | cytosol | - | g.3099.peg.1265 | -
Urocanase | Water + Urocanate -> 4-Imidazolone-5-propanoate | cytosol | 4.2.1.49 | g.3099.peg.1258 | -
Imidazolonepropionase | 4-Imidazolone-5-propanoate + Water -> N-Formimidoyl-L-glutamate + proton | cytosol | 3.5.2, 3.5.2.7 | g.3099.peg.1618 | -
formimidoylglutamase | N-Formimidoyl-L-glutamate + Water + proton -> Formamide + L-glutamate(1-) | cytosol | 3.5.3.8 | g.3099.peg.534 | -
Glutamate Formimidoyltransferase | N-Formimidoyl-L-glutamate + proton + 5,6,7,8-Tetrahydrofolate -> 5-Formiminotetrahydrofolate + L-glutamate(1-) | cytosol | 2.1.2.5, 4.3.1.4 | - | -
L-histidinol:NAD+ oxidoreductase | L-Histidinol + Nicotinamide adenine dinucleotide <-> proton + L-Histidinal + Nicotinamide adenine dinucleotide - reduced | cytosol | - | g.3099.peg.915 or g.3099.peg.915 | -
L-histidinal:NAD+ oxidoreductase | Water + L-Histidinal + Nicotinamide adenine dinucleotide -> 2 proton + L-histidine + Nicotinamide adenine dinucleotide - reduced | cytosol | - | g.3099.peg.915 or g.3099.peg.915 | -
Imidazole Acetaldeyde Dehydrogenase | Water + imidazole-4-acetaldehyde + Nicotinamide adenine dinucleotide -> 2 proton + imidazol-4-ylacetate + Nicotinamide adenine dinucleotide - reduced | cytosol | 1.2.1.3 | g.3099.peg.587 | -